Tyrosine metabolism in Gardnerella vaginalis ATCC 14018 = JCM 11026
Subsystem of 585528.15 (emmamglass/bacterialvaginosis_interactions), a genome-scale metabolic model of Gardnerella vaginalis ATCC 14018 = JCM 11026. It holds 5 reactions and 5 genes.
The model file names no subsystems; reactions are grouped by the subsystem or pathway that their identifiers have in BiGG, VMH, KEGG or MetaCyc, so a group may be only a fragment of its pathway.
Gene identifiers with a prefix, such as aad:TC41_0457, appear to be sequence matches in KEGG and can belong to other species.

reaction | equation | compartment | EC | gene rule | PMID
rxn03041_c: 5-Oxopent-3-ene-1,2,5-tricarboxylate carboxy-lyase | 5-Carboxy-2-oxohept-3-enedioate + H+ => 2-Hydroxyhepta-2,4-dienedioate + CO2 | cytosol | 4.1.1.68 | aad:TC41_0457 | -
rxn02885_c: rxn02885 | 2-Oxohept-3-enedioate <=> 2-Hydroxyhepta-2,4-dienedioate | cytosol | 5.3.2.M1, 5.3.3.- | aad:TC41_0457 | -
rxn01494_c: 3,4-Dihydroxy-L-Phenylalanine:Oxygen 4,5-Oxidoreductase (Recyclizing) | L-Dopa + O2 => 4-(L-Alanin-3-yl)-2-hydroxy-cis,cis-muconate 6-semialdehyde + H+ | cytosol | 1.13.11.-, 1.13.11.29 | mtv:RVBD_0781 | -
rxn02397_c: 3-(4-Hydroxyphenyl)pyruvate keto-enol-isomerase | p-hydroxyphenylpyruvate => 4-Hydroxy-enol-phenylpyruvate | cytosol | 5.3.2.1 | nop:Nos7524_1812 | -
rxn38318_c: 3,4-Dihydroxyphenylglycolaldehyde Reductase | 3,4-Dihydroxymandelaldehyde + NADH + H+ <=> 3,4-Dihydroxyphenylethyleneglycol + NAD | cytosol | 1.1.1.1 | gvg:HMPREF0421_20841 or gvg:HMPREF0421_21285 | -